iCBI665 (maranasgroup/iCTH669): Aminosugar metabolism
Organism: an organism or community that the file does not name
4 reactions and 8 genes.
The model file names no subsystems; reactions are grouped by the subsystem or pathway that their identifiers have in BiGG, VMH, KEGG or MetaCyc, so a group may be only a fragment of its pathway.

- H2O + UDP N acetylglucosamine → N Acetyl D mannosamine + UDP in the cytosol_0. UDP-N-acetyl-D-glucosamine 2-epimerase (Hydrolysis) (EC 5.1.3.14, 3.2.1.183), encoded by CLO1313_RS00970_CDS_1 or CLO1313_RS01165_CDS_1.
- UDP N acetylglucosamine → UDP N acetyl D galactosamine in the cytosol_0. UDP-N-acetylglucosamine 4-epimerase (EC 5.1.3.2, 5.1.3.7), encoded by CLO1313_RS14705_CDS_1 or CLO1313_RS01190_CDS_1 or CLO1313_RS10370_CDS_1.
- Neu5Ac + CTP → CMP N acetylneuraminate + H plus + PPi in the cytosol_0. CTP:N-acylneuraminate cytidylyltransferase (EC 2.7.7.43), encoded by CLO1313_RS01160_CDS_1.
- N Acetylmannosamine 6 phosphate + H2O + H plus + Phosphoenolpyruvate → N Acetylneuraminate 9 phosphate + Phosphate in the cytosol_0. N-Acetylneuraminate 9-phosphate pyruvate-lyase (pyruvate-phosphorylating) (EC 2.5.1.56, 2.5.1.57), encoded by CLO1313_RS14750_CDS_1 or CLO1313_RS01170_CDS_1.

Genes: CLO1313_RS00970_CDS_1, CLO1313_RS01165_CDS_1, CLO1313_RS14705_CDS_1, CLO1313_RS01190_CDS_1, CLO1313_RS10370_CDS_1, CLO1313_RS01160_CDS_1, CLO1313_RS14750_CDS_1, CLO1313_RS01170_CDS_1